S. cerevisiae genome-scale model (behzadk/ParaGEM): Complex Alcohol Metabolism
Organism: Saccharomyces cerevisiae S288C
17 reactions and 9 genes.

1. 3-Methyl-2-oxopentanoate decarboxylase
   (S)-3-Methyl-2-oxopentanoate_C6H10O3 <=> 2-methylbutyraldehyde_C5H10O + CO2_CO2  (cytoplasm)
   Genes: ARO10

2. aldehyde dehydrogenase (2-methylbutanol, NADP)
   2-methylbutyraldehyde_C5H10O + NADPH_C21H30N7O17P3 => 2-methyl-1-butanol_C5H12O + NADP(+)_C21H28N7O17P3  (cytoplasm)
   Genes: ADH6 or ADH7 or YPR1

3. Alcohol Acetyltransferase (2-methylbutanol)
   2-methyl-1-butanol_C5H12O + acetyl-CoA_C23H38N7O17P3S => 2-methylbutyl acetate_C7H14O2 + coenzyme A_C21H36N7O16P3S  (cytoplasm)
   Genes: ATF2 or ATF1

4. aldehyde dehydrogenase (isobutyl alcohol, NADP)
   2-methylpropanal_C4H8O + NADP(+)_C21H28N7O17P3 => NADPH_C21H30N7O17P3 + isobutyl alcohol_C4H10O  (cytoplasm)
   Genes: ADH6 or ADH7

5. aldehyde dehydrogenase (isoamyl alcohol, NADP)
   3-Methylbutanal_C5H10O + NADPH_C21H30N7O17P3 => Isoamyl alcohol_C5H12O + NADP(+)_C21H28N7O17P3  (cytoplasm)
   Genes: ADH6 or ADH7

6. Alcohol Acetyltransferase (isoamyl alcohol)
   Isoamyl alcohol_C5H12O + acetyl-CoA_C23H38N7O17P3S => coenzyme A_C21H36N7O16P3S + isoamyl acetate_C7H14O2  (cytoplasm)
   Genes: ATF2 or ATF1

7. Isoamyl acetate-hydrolyzing esterase
   isoamyl acetate_C7H14O2 => Isoamyl alcohol_C5H12O + acetate_C2H4O2  (cytoplasm)
   Genes: IAH1

8. Isobutyl acetate-hydrolyzing esterase
   isobutyl acetate_C6H12O2 <=> acetate_C2H4O2 + isobutyl alcohol_C4H10O  (cytoplasm)
   Genes: IAH1

9. Ethyl acetate-hydrolyzing esterase
   Acetic ester_C4H8O2 <=> acetate_C2H4O2 + ethanol_C2H6O  (cytoplasm)
   Genes: IAH1

10. Alcohol Acetyltransferase (ethanol)
   acetyl-CoA_C23H38N7O17P3S + ethanol_C2H6O => Acetic ester_C4H8O2 + coenzyme A_C21H36N7O16P3S  (cytoplasm)
   Genes: ATF2 or ATF1

11. Alcohol Acetyltransferase (isobutyl alcohol)
   acetyl-CoA_C23H38N7O17P3S + isobutyl alcohol_C4H10O => coenzyme A_C21H36N7O16P3S + isobutyl acetate_C6H12O2  (cytoplasm)
   Genes: ATF2 or ATF1

12. aldehyde dehydrogenase (2-phenylethanol, NADP)
   NADPH_C21H30N7O17P3 + Phenylacetaldehyde_C8H8O => 2-phenylethanol_C8H10O + NADP(+)_C21H28N7O17P3  (cytoplasm)
   Genes: ADH6 or ADH7

13. Alcohol Acetyltransferase (Phenylethanol alcohol)
   2-phenylethanol_C8H10O + acetyl-CoA_C23H38N7O17P3S => Phenethyl acetate_C10H12O2 + coenzyme A_C21H36N7O16P3S  (cytoplasm)
   Genes: ATF1

14. Phenylpyruvate decarboxylase
   phenylpyruvate_C9H8O3 <=> CO2_CO2 + Phenylacetaldehyde_C8H8O  (cytoplasm)
   Genes: ARO10

15. 4-Methyl-2-oxopentanoate decarboxylase
   4-methyl-2-oxopentanoate_C6H10O3 <=> 3-Methylbutanal_C5H10O + CO2_CO2  (cytoplasm)
   Genes: ARO10

16. 3-Isopropylmalate 3-methyltransferase
   3-Carboxy-2-hydroxy-4-methylpentanoate_C7H12O5 + S-adenosyl-L-methionine_C15H22N6O5S => 3-isopropylmalate-methyl-ester_C8H14O5 + S-adenosyl-L-homocysteine_C14H20N6O5S  (cytoplasm)
   Genes: TMT1

17. 3-Methyl-2-oxopentanoate decarboxylase
   (S)-3-Methyl-2-oxopentanoate_C6H10O3 => 2-methylbutyraldehyde_C5H10O + CO2_CO2  (cytoplasm)
   Genes: THI3